De Novo Triacylglycerol Biosynthesis TG(i-21:0/i-18:0/17:0) (PW150273)

Organism: Mus musculus
Category: Metabolic
Propagated by homology from PW042314

Reactions among these elements:
1. Dihydroxyacetone phosphate + NADH => Glycerol 3-phosphate + NAD; catalysed by Glycerol-3-phosphate dehydrogenase [NAD(+)], cytoplasmic (Gpd1)
2. Isoheneicosanoyl-CoA + Glycerol 3-phosphate => Coenzyme A + LysoPA(i-21:0/0:0); catalysed by Glycerol-3-phosphate acyltransferase (Gpam)
3. LysoPA(i-21:0/0:0) + Isooctadecanoyl-CoA => Coenzyme A + PA(i-21:0/i-18:0); catalysed by 1-Acyl-sn-glycerol-3-phosphate acyltransferase (Agpat2)
4. PA(i-21:0/i-18:0) + Water => DG(i-21:0/i-18:0/0:0) + Phosphate; catalysed by Phosphatidate phosphatase (Lpin1)
5. DG(i-21:0/i-18:0/0:0) + Heptadecanoyl-CoA => TG(i-21:0/i-18:0/17:0) + Coenzyme A; catalysed by Diacylglycerol O-acyltransferase

Proteins:
Glycerol-3-phosphate dehydrogenase [NAD(+)], cytoplasmic (Gpd1, P13707)

Metabolites:
Coenzyme A; DG(i-21:0/i-18:0/0:0); Dihydroxyacetone phosphate; Glycerol 3-phosphate; Heptadecanoyl-CoA; Hydrogen Ion; Isoheneicosanoyl-CoA; Isooctadecanoyl-CoA; LysoPA(i-21:0/0:0); NAD; NADH; PA(i-21:0/i-18:0); Phosphate; TG(i-21:0/i-18:0/17:0); Water

Description:
A triglyceride (TG, triacylglycerol, TAG, or triacylglyceride) is an ester derived from glycerol and three fatty acids. Triglycerides are the main constituents of body fat in humans and other animals, as well as vegetable fat. They are also present in the blood to enable the bidirectional transference of adipose fat and blood glucose from the liver, and are a major component of human skin oils. (Wikipedia) De novo biosynthesis of triglycerides is also known as the phosphatidic acid pathway, and it is mainly associated with the liver and adipose tissue. All membrane-localized enzymes are coloured dark green in the image. First, dihydroxyacetone phosphate (or glycerone phosphate) from glycolysis is used by the cytosolic enzyme glycerol-3-phosphate dehydrogenase [NAD(+)] to synthesize sn-glycerol 3-phosphate. Second, the mitochondrial outer membrane enzyme glycerol-3-phosphate acyltransferase esterifies an acyl-group to the sn-1 position of sn-glycerol 3-phosphate to form 1-acyl-sn-glycerol 3-phosphate (lysophosphatidic acid or LPA). The next three steps are localized to the endoplasmic reticulum membrane. The enzyme 1-acyl-sn-glycerol-3-phosphate acyltransferase converts LPA into phosphatidic acid (1,2-diacyl-sn-glycerol 3-phosphate) by esterifying an acyl-group to the sn-2 position of the glycerol backbone. Next, magnesium-dependent phosphatidate phosphatase catalyzes the conversion of phosphatidic acid into diacylglycerol. Last, the enzyme diacylglycerol O-acyltransferase synthesizes triacylglycerol from diacylglycerol and a fatty acyl-CoA.